Lactobacillus paracollinoides strain TMW 1.1995 (Tjmoutinho/Lactobacillus): beta-Alanine metabolism
Organism: Secundilactobacillus paracollinoides
4 reactions and 6 genes.
The model file names no subsystems; reactions are grouped by the subsystem or pathway that their identifiers have in BiGG, VMH, KEGG or MetaCyc, so a group may be only a fragment of its pathway.

1. N-Acetyl-beta-alanine amidohydrolase (rxn00658_c), EC 3.5.1.21
   H2O + N-Acetyl-beta-alanine ⇌ Acetate + beta-Alanine  (cytosol)
   Genes: 240427_._21_._peg_._79

2. 3-aminopropanal:NAD+ oxidoreductase (rxn00653_c), EC 1.2.1.-, 1.2.1.19, 1.2.1.3
   NADH + 2 H+ + beta-Alanine ⇌ H2O + NAD + 3-Aminopropanal  (cytosol)
   Genes: (240427_._21_._peg_._897 or 240427_._21_._peg_._898) or 240427_._21_._peg_._2287

3. beta-alanyl-CoA ammonia-lyase (acryloyl-CoA-forming) (rxn02182_c), EC 4.3.1.6
   beta-Alanyl-CoA ⇌ NH3 + Acrylyl-CoA  (cytosol)
   Genes: 240427_._21_._peg_._2495

4. L-aspartate 1-carboxy-lyase (beta-alanine-forming) (rxn00346_c), EC 4.1.1.11, 4.1.1.15
   L-Aspartate + H+ → CO2 + beta-Alanine  (cytosol)
   Genes: 240427_._21_._peg_._683

Genes: 240427_._21_._peg_._79, 240427_._21_._peg_._2495, 240427_._21_._peg_._683, 240427_._21_._peg_._897, 240427_._21_._peg_._898, 240427_._21_._peg_._2287